Heme synthesis in Homo sapiens
Subsystem of blankName (saracardoso/Metabolic_Models), a genome-scale metabolic model of Homo sapiens. It holds 4 reactions and 2 genes.

reaction | equation | compartment | EC | gene rule | PMID
MAR01643: Protoporphyrinogen Oxidase, Mitochondrial | 3 O2 + 2 protoporphyrinogen IX => 6 H2O + 2 protoporphyrin | mitochondria | 1.3.3.4 | PPOX | 8771201
MAR01044: Ferrochelatase, Mitochondrial | Fe2+ + protoporphyrin => 2 H+ + heme | mitochondria | 4.99.1.1 | FECH | 7983009
MAR11316: Protoporphyrinogen Oxidase (Aerobic) | 1.5 O2 + protoporphyrinogen IX => 3 H2O + protoporphyrin | cytosol | - | - | 21749716 Closed in the default model.
MAR11406: Ferrochelatase, Cytosol | Fe2+ + protoporphyrin => 2 H+ + heme | cytosol | - | - | 21749716

Genes: FECH, PPOX